A KEGG organism pathway
Organism: Acetobacter aceti (Prokaryotes > Bacteria > Alphaproteobacteria > Acetobacter) (part 1 of 2)
Derived from the reference map by orthology, which does not show that the pathway is active here.

Reaction sequence 1
(1) Pyruvate <=> (S)-2-Acetolactate. (S)-2-Acetolactate + CO2 <=> 2 Pyruvate (R00226, EC 2.2.1.6). Catalysed by acetolactate synthase I/II/III large subunit: A0U92_01370, A0U92_13865; acetolactate synthase I/III small subunit: A0U92_01375.
(2) (S)-2-Acetolactate <=> 3-Hydroxy-3-methyl-2-oxobutanoic acid (R05071, EC 1.1.1.86). Catalysed by ketol-acid reductoisomerase: A0U92_01380.
(3) 3-Hydroxy-3-methyl-2-oxobutanoic acid <=> (R)-2,3-Dihydroxy-3-methylbutanoate. (R)-2,3-Dihydroxy-3-methylbutanoate + NADP+ <=> 3-Hydroxy-3-methyl-2-oxobutanoic acid + NADPH + H+ (R04440, EC 1.1.1.86). Catalysed by ketol-acid reductoisomerase: A0U92_01380.
  Alternative to steps 2-3: (S)-2-Acetolactate => (R)-2,3-Dihydroxy-3-methylbutanoate. (R)-2,3-Dihydroxy-3-methylbutanoate + NADP+ <=> (S)-2-Acetolactate + NADPH + H+ (R04439, EC 1.1.1.86). Catalysed by ketol-acid reductoisomerase: A0U92_01380.
(4) (R)-2,3-Dihydroxy-3-methylbutanoate <=> 3-Methyl-2-oxobutanoic acid. (R)-2,3-Dihydroxy-3-methylbutanoate <=> 3-Methyl-2-oxobutanoic acid + H2O (R04441, EC 4.2.1.9). Catalysed by dihydroxy-acid dehydratase: A0U92_00345.
(5) 3-Methyl-2-oxobutanoic acid <=> L-Valine. L-Valine + 2-Oxoglutarate <=> 3-Methyl-2-oxobutanoic acid + L-Glutamate (R01214, EC 2.6.1.42). Catalysed by branched-chain amino acid aminotransferase: A0U92_08540.
(6) New starting compound: 2-Oxobutanoate <=> (S)-2-Aceto-2-hydroxybutanoate. Pyruvate + 2-Oxobutanoate <=> (S)-2-Aceto-2-hydroxybutanoate + CO2 (R08648, EC 2.2.1.6). Catalysed by acetolactate synthase I/II/III large subunit: A0U92_01370, A0U92_13865; acetolactate synthase I/III small subunit: A0U92_01375.
(7) (S)-2-Aceto-2-hydroxybutanoate <=> (R)-3-Hydroxy-3-methyl-2-oxopentanoate (R05069, EC 1.1.1.86). Catalysed by ketol-acid reductoisomerase: A0U92_01380.
(8) (R)-3-Hydroxy-3-methyl-2-oxopentanoate <=> (R)-2,3-Dihydroxy-3-methylpentanoate. (R)-2,3-Dihydroxy-3-methylpentanoate + NADP+ <=> (R)-3-Hydroxy-3-methyl-2-oxopentanoate + NADPH + H+ (R05068, EC 1.1.1.86). Catalysed by ketol-acid reductoisomerase: A0U92_01380.
(9) (R)-2,3-Dihydroxy-3-methylpentanoate <=> (S)-3-Methyl-2-oxopentanoic acid. (R)-2,3-Dihydroxy-3-methylpentanoate <=> (S)-3-Methyl-2-oxopentanoic acid + H2O (R05070, EC 4.2.1.9). Catalysed by dihydroxy-acid dehydratase: A0U92_00345.
(10) (S)-3-Methyl-2-oxopentanoic acid <=> L-Isoleucine. L-Isoleucine + 2-Oxoglutarate <=> (S)-3-Methyl-2-oxopentanoic acid + L-Glutamate (R02199, EC 2.6.1.42). Catalysed by branched-chain amino acid aminotransferase: A0U92_08540.

Reaction sequence 2
(1) 5-Phospho-alpha-D-ribose 1-diphosphate <=> 1-(5-Phospho-D-ribosyl)-ATP. 1-(5-Phospho-D-ribosyl)-ATP + Diphosphate <=> ATP + 5-Phospho-alpha-D-ribose 1-diphosphate (R01071, EC 2.4.2.17). Catalysed by ATP phosphoribosyltransferase: hisG (A0U92_10450); ATP phosphoribosyltransferase regulatory subunit: A0U92_13785.
(2) 1-(5-Phospho-D-ribosyl)-ATP <=> Phosphoribosyl-AMP. 1-(5-Phospho-D-ribosyl)-ATP + H2O <=> Phosphoribosyl-AMP + Diphosphate (R04035, EC 3.6.1.31). Catalysed by phosphoribosyl-ATP pyrophosphohydrolase: A0U92_13600.
(3) Phosphoribosyl-AMP <=> 5-(5-Phospho-D-ribosylaminoformimino)-1-(5-phosphoribosyl)-imidazole-4-carboxamide. Phosphoribosyl-AMP + H2O <=> 5-(5-Phospho-D-ribosylaminoformimino)-1-(5-phosphoribosyl)-imidazole-4-carboxamide (R04037, EC 3.5.4.19). Catalysed by phosphoribosyl-AMP cyclohydrolase: A0U92_12980.
(4) 5-(5-Phospho-D-ribosylaminoformimino)-1-(5-phosphoribosyl)-imidazole-4-carboxamide <=> N-(5'-Phospho-D-1'-ribulosylformimino)-5-amino-1-(5''-phospho-D-ribosyl)-4-imidazolecarboxamide (R04640, EC 5.3.1.16). Catalysed by phosphoribosylformimino-5-aminoimidazole carboxamide ribotide isomerase: A0U92_13610.
(5) N-(5'-Phospho-D-1'-ribulosylformimino)-5-amino-1-(5''-phospho-D-ribosyl)-4-imidazolecarboxamide <=> D-erythro-1-(Imidazol-4-yl)glycerol 3-phosphate. N-(5'-Phospho-D-1'-ribulosylformimino)-5-amino-1-(5''-phospho-D-ribosyl)-4-imidazolecarboxamide + L-Glutamine <=> D-erythro-1-(Imidazol-4-yl)glycerol 3-phosphate + 1-(5'-Phosphoribosyl)-5-amino-4-imidazolecarboxamide + L-Glutamate (R04558, EC 4.3.2.10). Catalysed by imidazole glycerol-phosphate synthase subunit HisF: A0U92_13605; imidazole glycerol-phosphate synthase subunit HisH: A0U92_13615.
(6) D-erythro-1-(Imidazol-4-yl)glycerol 3-phosphate <=> 3-(Imidazol-4-yl)-2-oxopropyl phosphate. D-erythro-1-(Imidazol-4-yl)glycerol 3-phosphate <=> 3-(Imidazol-4-yl)-2-oxopropyl phosphate + H2O (R03457, EC 4.2.1.19). Catalysed by imidazoleglycerol-phosphate dehydratase: A0U92_13625.
(7) 3-(Imidazol-4-yl)-2-oxopropyl phosphate <=> L-Histidinol phosphate. L-Histidinol phosphate + 2-Oxoglutarate <=> 3-(Imidazol-4-yl)-2-oxopropyl phosphate + L-Glutamate (R03243, EC 2.6.1.9). Catalysed by histidinol-phosphate aminotransferase: A0U92_01660.
(8) L-Histidinol phosphate <=> L-Histidinol. L-Histidinol phosphate + H2O <=> L-Histidinol + Orthophosphate (R03013, EC 3.1.3.15). Catalysed by histidinol-phosphatase: A0U92_06850.
(9) L-Histidinol <=> L-Histidinal. L-Histidinol + NAD+ <=> L-Histidinal + NADH + H+ (R03012, EC 1.1.1.23). Catalysed by histidinol dehydrogenase: A0U92_10455.
(10) L-Histidinal <=> L-Histidine. L-Histidinal + H2O + NAD+ <=> L-Histidine + NADH + H+ (R01163, EC 1.1.1.23). Catalysed by histidinol dehydrogenase: A0U92_10455.

Reaction sequence 3
(1) Phosphoenolpyruvate + D-Erythrose 4-phosphate <=> 2-Dehydro-3-deoxy-D-arabino-heptonate 7-phosphate. Phosphoenolpyruvate + D-Erythrose 4-phosphate + H2O <=> 2-Dehydro-3-deoxy-D-arabino-heptonate 7-phosphate + Orthophosphate (R01826, EC 2.5.1.54). Catalysed by 3-deoxy-7-phosphoheptulonate synthase: A0U92_03930.
(2) 2-Dehydro-3-deoxy-D-arabino-heptonate 7-phosphate <=> 3-Dehydroquinate. 2-Dehydro-3-deoxy-D-arabino-heptonate 7-phosphate <=> 3-Dehydroquinate + Orthophosphate (R03083, EC 4.2.3.4). Catalysed by shikimate kinase / 3-dehydroquinate synthase: A0U92_08785.
(3) 3-Dehydroquinate <=> 3-Dehydroshikimate. 3-Dehydroquinate <=> 3-Dehydroshikimate + H2O (R03084, EC 4.2.1.10). Catalysed by 3-dehydroquinate dehydratase II: A0U92_04180.
(4) 3-Dehydroshikimate <=> Shikimate. Shikimate + NADP+ <=> 3-Dehydroshikimate + NADPH + H+ (R02413, EC 1.1.1.25). Catalysed by shikimate dehydrogenase: A0U92_07745.
(5) Shikimate <=> Shikimate 3-phosphate. ATP + Shikimate <=> ADP + Shikimate 3-phosphate (R02412, EC 2.7.1.71). Catalysed by shikimate kinase / 3-dehydroquinate synthase: A0U92_08785.
(6) Shikimate 3-phosphate <=> 5-O-(1-Carboxyvinyl)-3-phosphoshikimate. Phosphoenolpyruvate + Shikimate 3-phosphate <=> Orthophosphate + 5-O-(1-Carboxyvinyl)-3-phosphoshikimate (R03460, EC 2.5.1.19). Catalysed by 3-phosphoshikimate 1-carboxyvinyltransferase: A0U92_00125.
(7) 5-O-(1-Carboxyvinyl)-3-phosphoshikimate <=> Chorismate. 5-O-(1-Carboxyvinyl)-3-phosphoshikimate <=> Chorismate + Orthophosphate (R01714, EC 4.2.3.5). Catalysed by chorismate synthase: A0U92_05485.

Reaction sequence 4
(1) Chorismate <=> Anthranilate. Chorismate + Ammonia <=> Anthranilate + Pyruvate + H2O (R00985, EC 4.1.3.27). Catalysed by anthranilate synthase component I: A0U92_05015; anthranilate synthase component II: A0U92_06995. Alternatively: Chorismate + L-Glutamine <=> Anthranilate + Pyruvate + L-Glutamate (R00986, EC 4.1.3.27). Catalysed by anthranilate synthase component I: A0U92_05015; anthranilate synthase component II: A0U92_06995.
(2) Anthranilate <=> N-(5-Phospho-D-ribosyl)anthranilate. N-(5-Phospho-D-ribosyl)anthranilate + Diphosphate <=> Anthranilate + 5-Phospho-alpha-D-ribose 1-diphosphate (R01073, EC 2.4.2.18). Catalysed by anthranilate phosphoribosyltransferase: A0U92_07000.
(3) N-(5-Phospho-D-ribosyl)anthranilate <=> 1-(2-Carboxyphenylamino)-1-deoxy-D-ribulose 5-phosphate (R03509, EC 5.3.1.24). Catalysed by phosphoribosylanthranilate isomerase: A0U92_15900.
(4) 1-(2-Carboxyphenylamino)-1-deoxy-D-ribulose 5-phosphate <=> Indoleglycerol phosphate. 1-(2-Carboxyphenylamino)-1-deoxy-D-ribulose 5-phosphate <=> Indoleglycerol phosphate + CO2 + H2O (R03508, EC 4.1.1.48). Catalysed by indole-3-glycerol phosphate synthase: A0U92_07005.
(5) Indoleglycerol phosphate <=> L-Tryptophan. L-Serine + Indoleglycerol phosphate <=> L-Tryptophan + D-Glyceraldehyde 3-phosphate + H2O (R02722, EC 4.2.1.20). Catalysed by tryptophan synthase alpha chain: trpA (A0U92_01005); tryptophan synthase beta chain: A0U92_01010.

Reaction sequence 5
(1) L-Aspartate <=> 4-Phospho-L-aspartate. ATP + L-Aspartate <=> ADP + 4-Phospho-L-aspartate (R00480, EC 2.7.2.4). Catalysed by aspartate kinase: A0U92_05280.
(2) 4-Phospho-L-aspartate <=> L-Aspartate 4-semialdehyde. L-Aspartate 4-semialdehyde + Orthophosphate + NADP+ <=> 4-Phospho-L-aspartate + NADPH + H+ (R02291, EC 1.2.1.11). Catalysed by aspartate-semialdehyde dehydrogenase: A0U92_13405.
(3) L-Aspartate 4-semialdehyde <=> L-Homoserine. L-Homoserine + NAD+ <=> L-Aspartate 4-semialdehyde + NADH + H+ (R01773, EC 1.1.1.3). Catalysed by homoserine dehydrogenase: A0U92_07680. Alternatively: L-Homoserine + NADP+ <=> L-Aspartate 4-semialdehyde + NADPH + H+ (R01775, EC 1.1.1.3). Catalysed by homoserine dehydrogenase: A0U92_07680.
(4) L-Homoserine <=> O-Phospho-L-homoserine. ATP + L-Homoserine <=> ADP + O-Phospho-L-homoserine (R01771, EC 2.7.1.39). Catalysed by homoserine kinase type II: A0U92_11355.
(5) O-Phospho-L-homoserine <=> L-Threonine. O-Phospho-L-homoserine + H2O <=> L-Threonine + Orthophosphate (R01466, EC 4.2.3.1). Catalysed by threonine synthase: A0U92_01790.

Reaction sequence 6
(1) 3-Methyl-2-oxobutanoic acid + Acetyl-CoA <=> alpha-Isopropylmalate. alpha-Isopropylmalate + CoA <=> Acetyl-CoA + 3-Methyl-2-oxobutanoic acid + H2O (R01213, EC 2.3.3.13). Catalysed by 2-isopropylmalate synthase: A0U92_01340.
(2) alpha-Isopropylmalate <=> (2R,3S)-3-Isopropylmalate. alpha-Isopropylmalate <=> 2-Isopropylmaleate + H2O (R03968, EC 4.2.1.33). Catalysed by 3-isopropylmalate/(R)-2-methylmalate dehydratase large subunit: A0U92_01840; 3-isopropylmalate/(R)-2-methylmalate dehydratase small subunit: A0U92_01835. Then: (2R,3S)-3-Isopropylmalate <=> 2-Isopropylmaleate + H2O (R04001, EC 4.2.1.33). Catalysed by 3-isopropylmalate/(R)-2-methylmalate dehydratase large subunit: A0U92_01840; 3-isopropylmalate/(R)-2-methylmalate dehydratase small subunit: A0U92_01835.
(3) (2R,3S)-3-Isopropylmalate => 4-Methyl-2-oxopentanoate. (2R,3S)-3-Isopropylmalate + NAD+ <=> (2S)-2-Isopropyl-3-oxosuccinate + NADH + H+ (R04426, EC 1.1.1.85). Catalysed by 3-isopropylmalate dehydrogenase: A0U92_01960. Then: 4-Methyl-2-oxopentanoate + CO2 <=> (2S)-2-Isopropyl-3-oxosuccinate (R01652). Non-enzymatic.

Reaction sequence 7
(1) D-Glucose 1-phosphate <=> dTDP-glucose. dTTP + D-Glucose 1-phosphate <=> Diphosphate + dTDP-glucose (R02328, EC 2.7.7.24). Catalysed by glucose-1-phosphate thymidylyltransferase: A0U92_14270.
(2) dTDP-glucose <=> dTDP-4-oxo-6-deoxy-D-glucose. dTDP-glucose <=> dTDP-4-oxo-6-deoxy-D-glucose + H2O (R06513, EC 4.2.1.46). Catalysed by dTDP-glucose 4,6-dehydratase: A0U92_14275.
(3) dTDP-4-oxo-6-deoxy-D-glucose <=> dTDP-4-dehydro-beta-L-rhamnose (R06514, EC 5.1.3.13). Catalysed by dTDP-4-dehydrorhamnose 3,5-epimerase: A0U92_10660, A0U92_14265.
(4) dTDP-4-dehydro-beta-L-rhamnose <=> dTDP-L-rhamnose. dTDP-L-rhamnose + NADP+ <=> dTDP-4-dehydro-beta-L-rhamnose + NADPH + H+ (R02777, EC 1.1.1.133). Catalysed by dTDP-4-dehydrorhamnose reductase: A0U92_14260.

Reaction sequence 8
(1) L-Serine <=> O-Acetyl-L-serine. L-Serine + Acetyl-CoA <=> O-Acetyl-L-serine + CoA (R00586, EC 2.3.1.30). Catalysed by serine O-acetyltransferase: A0U92_05930, A0U92_08885.
(2) O-Acetyl-L-serine + Hydrogen sulfide <=> L-Cysteine. O-Acetyl-L-serine + Hydrogen sulfide <=> L-Cysteine + Acetate (R00897, EC 2.5.1.47). Catalysed by cysteine synthase: A0U92_08040, A0U92_09300.

Reaction sequence 9 (genes listed for only part of it)
(1) GTP <=> 2,5-Diamino-6-(5-phospho-D-ribosylamino)pyrimidin-4(3H)-one. GTP + 4 H2O <=> Formate + 2,5-Diamino-6-(5-phospho-D-ribosylamino)pyrimidin-4(3H)-one + 2 Orthophosphate (R00425, EC 3.5.4.25). Catalysed by 3,4-dihydroxy 2-butanone 4-phosphate synthase / GTP cyclohydrolase II: A0U92_02745.
(2) 2,5-Diamino-6-(5-phospho-D-ribosylamino)pyrimidin-4(3H)-one <=> 5-Amino-6-(5'-phosphoribosylamino)uracil. 2,5-Diamino-6-(5-phospho-D-ribosylamino)pyrimidin-4(3H)-one + H2O <=> 5-Amino-6-(5'-phosphoribosylamino)uracil + Ammonia (R03459, EC 3.5.4.26). Catalysed by diaminohydroxyphosphoribosylaminopyrimidine deaminase / 5-amino-6-(5-phosphoribosylamino)uracil reductase: A0U92_02735.
(3) 5-Amino-6-(5'-phosphoribosylamino)uracil <=> 5-Amino-6-(5'-phospho-D-ribitylamino)uracil. 5-Amino-6-(5'-phospho-D-ribitylamino)uracil + NADP+ <=> 5-Amino-6-(5'-phosphoribosylamino)uracil + NADPH + H+ (R03458, EC 1.1.1.193). Catalysed by diaminohydroxyphosphoribosylaminopyrimidine deaminase / 5-amino-6-(5-phosphoribosylamino)uracil reductase: A0U92_02735.
(4) 5-Amino-6-(5'-phospho-D-ribitylamino)uracil <=> 5-Amino-6-(1-D-ribitylamino)uracil. Reaction R07280. No gene is listed for this step.
(5) New starting compound: D-Ribulose 5-phosphate <=> L-3,4-Dihydroxybutan-2-one 4-phosphate. D-Ribulose 5-phosphate <=> L-3,4-Dihydroxybutan-2-one 4-phosphate + Formate (R07281, EC 4.1.99.12). Catalysed by 3,4-dihydroxy 2-butanone 4-phosphate synthase / GTP cyclohydrolase II: A0U92_02745.
(6) 5-Amino-6-(1-D-ribitylamino)uracil + L-3,4-Dihydroxybutan-2-one 4-phosphate <=> 6,7-Dimethyl-8-(D-ribityl)lumazine. 5-Amino-6-(1-D-ribitylamino)uracil + L-3,4-Dihydroxybutan-2-one 4-phosphate <=> 6,7-Dimethyl-8-(D-ribityl)lumazine + 2 H2O + Orthophosphate (R04457, EC 2.5.1.78). Catalysed by 6,7-dimethyl-8-ribityllumazine synthase: A0U92_02750.
(7) 6,7-Dimethyl-8-(D-ribityl)lumazine <=> Riboflavin. 2 6,7-Dimethyl-8-(D-ribityl)lumazine <=> Riboflavin + 5-Amino-6-(1-D-ribitylamino)uracil (R00066, EC 2.5.1.9). Catalysed by riboflavin synthase: A0U92_02740.
(8) Riboflavin <=> FMN. ATP + Riboflavin <=> ADP + FMN (R00549, EC 2.7.1.26). Catalysed by riboflavin kinase / FMN adenylyltransferase: A0U92_00755.
(9) FMN <=> FAD. ATP + FMN <=> Diphosphate + FAD (R00161, EC 2.7.7.2). Catalysed by riboflavin kinase / FMN adenylyltransferase: A0U92_00755.

Reaction sequence 10 (genes listed for only part of it)
(1) D-Glyceraldehyde 3-phosphate + Pyruvate <=> 1-Deoxy-D-xylulose 5-phosphate. Pyruvate + D-Glyceraldehyde 3-phosphate <=> 1-Deoxy-D-xylulose 5-phosphate + CO2 (R05636, EC 2.2.1.7). Catalysed by 1-deoxy-D-xylulose-5-phosphate synthase: A0U92_09905, A0U92_13010.
(2) 1-Deoxy-D-xylulose 5-phosphate <=> 2-C-Methyl-D-erythritol 4-phosphate. 2-C-Methyl-D-erythritol 4-phosphate + NADP+ <=> 1-Deoxy-D-xylulose 5-phosphate + NADPH + H+ (R05688, EC 1.1.1.267). Catalysed by 1-deoxy-D-xylulose-5-phosphate reductoisomerase: A0U92_12180.
(3) 2-C-Methyl-D-erythritol 4-phosphate <=> 4-(Cytidine 5'-diphospho)-2-C-methyl-D-erythritol. 2-C-Methyl-D-erythritol 4-phosphate + CTP <=> 4-(Cytidine 5'-diphospho)-2-C-methyl-D-erythritol + Diphosphate (R05633, EC 2.7.7.60). Catalysed by 2-C-methyl-D-erythritol 4-phosphate cytidylyltransferase / 2-C-methyl-D-erythritol 2,4-cyclodiphosphate synthase: A0U92_13220.
(4) 4-(Cytidine 5'-diphospho)-2-C-methyl-D-erythritol <=> 2-Phospho-4-(cytidine 5'-diphospho)-2-C-methyl-D-erythritol. 4-(Cytidine 5'-diphospho)-2-C-methyl-D-erythritol + ATP <=> 2-Phospho-4-(cytidine 5'-diphospho)-2-C-methyl-D-erythritol + ADP (R05634, EC 2.7.1.148). Catalysed by 4-diphosphocytidyl-2-C-methyl-D-erythritol kinase: A0U92_01895.
(5) 2-Phospho-4-(cytidine 5'-diphospho)-2-C-methyl-D-erythritol <=> 2-C-Methyl-D-erythritol 2,4-cyclodiphosphate. 2-Phospho-4-(cytidine 5'-diphospho)-2-C-methyl-D-erythritol <=> 2-C-Methyl-D-erythritol 2,4-cyclodiphosphate + CMP (R05637, EC 4.6.1.12). Catalysed by 2-C-methyl-D-erythritol 4-phosphate cytidylyltransferase / 2-C-methyl-D-erythritol 2,4-cyclodiphosphate synthase: A0U92_13220.
(6) 2-C-Methyl-D-erythritol 2,4-cyclodiphosphate <=> 1-Hydroxy-2-methyl-2-butenyl 4-diphosphate. 2-C-Methyl-D-erythritol 2,4-cyclodiphosphate + 2 Reduced ferredoxin <=> 1-Hydroxy-2-methyl-2-butenyl 4-diphosphate + H2O + 2 Oxidized ferredoxin (R08689, EC 1.17.7.1). Catalysed by (E)-4-hydroxy-3-methylbut-2-enyl-diphosphate synthase: A0U92_05295. Alternatively: 1-Hydroxy-2-methyl-2-butenyl 4-diphosphate + H2O + Oxidized flavodoxin <=> 2-C-Methyl-D-erythritol 2,4-cyclodiphosphate + Reduced flavodoxin (R10859, EC 1.17.7.3). Catalysed by (E)-4-hydroxy-3-methylbut-2-enyl-diphosphate synthase: A0U92_05295.
(7) 1-Hydroxy-2-methyl-2-butenyl 4-diphosphate <=> Isopentenyl diphosphate. 1-Hydroxy-2-methyl-2-butenyl 4-diphosphate + 2 Reduced ferredoxin + 2 H+ <=> Isopentenyl diphosphate + 2 Oxidized ferredoxin + H2O (R05884, EC 1.17.7.4). Catalysed by 4-hydroxy-3-methylbut-2-en-1-yl diphosphate reductase: ispH (A0U92_11350).
(8) Isopentenyl diphosphate <=> Dimethylallyl diphosphate. Reaction R01123. No gene is listed for this step.

Reaction sequence 11 (genes listed for only part of it)
(1) L-Aspartate <=> 4-Phospho-L-aspartate. Reaction R00480 (A0U92_05280), as in step 1 of reaction sequence 5.
(2) 4-Phospho-L-aspartate <=> L-Aspartate 4-semialdehyde. Reaction R02291 (A0U92_13405), as in step 2 of reaction sequence 5.
(3) L-Aspartate 4-semialdehyde <=> (2S,4S)-4-Hydroxy-2,3,4,5-tetrahydrodipicolinate. L-Aspartate 4-semialdehyde + Pyruvate <=> (2S,4S)-4-Hydroxy-2,3,4,5-tetrahydrodipicolinate + H2O (R10147, EC 4.3.3.7). Catalysed by 4-hydroxy-tetrahydrodipicolinate synthase: A0U92_06870.
(4) (2S,4S)-4-Hydroxy-2,3,4,5-tetrahydrodipicolinate <=> 2,3,4,5-Tetrahydrodipicolinate. 2,3,4,5-Tetrahydrodipicolinate + NAD+ + H2O <=> (2S,4S)-4-Hydroxy-2,3,4,5-tetrahydrodipicolinate + NADH + H+ (R04198, EC 1.17.1.8). Catalysed by 4-hydroxy-tetrahydrodipicolinate reductase: A0U92_04140. Alternatively: 2,3,4,5-Tetrahydrodipicolinate + NADP+ + H2O <=> (2S,4S)-4-Hydroxy-2,3,4,5-tetrahydrodipicolinate + NADPH + H+ (R04199, EC 1.17.1.8). Catalysed by 4-hydroxy-tetrahydrodipicolinate reductase: A0U92_04140.
(5) 2,3,4,5-Tetrahydrodipicolinate <=> LL-2,6-Diaminoheptanedioate. Reaction R07613. No gene is listed for this step.
(6) LL-2,6-Diaminoheptanedioate <=> meso-2,6-Diaminoheptanedioate (R02735, EC 5.1.1.7). Catalysed by diaminopimelate epimerase: A0U92_10310.
(7) meso-2,6-Diaminoheptanedioate <=> L-Lysine. meso-2,6-Diaminoheptanedioate <=> L-Lysine + CO2 (R00451, EC 4.1.1.20). Catalysed by diaminopimelate decarboxylase: A0U92_07425.

Reaction sequence 12 (genes listed for only part of it)
(1) L-Glutamate <=> L-Glutamyl-tRNA(Glu). tRNA(Glu) + L-Glutamate + ATP <=> L-Glutamyl-tRNA(Glu) + Diphosphate + AMP (R05578, EC 6.1.1.17). Catalysed by glutamyl-tRNA synthetase: A0U92_08095, A0U92_09350.
(2) L-Glutamyl-tRNA(Glu) <=> (S)-4-Amino-5-oxopentanoate. Reaction R04109. No gene is listed for this step.
(3) (S)-4-Amino-5-oxopentanoate <=> 5-Aminolevulinate. Reaction R02272. No gene is listed for this step.
(4) 5-Aminolevulinate <=> Porphobilinogen. 2 5-Aminolevulinate <=> Porphobilinogen + 2 H2O (R00036, EC 4.2.1.24). Catalysed by porphobilinogen synthase: A0U92_10620.
(5) Porphobilinogen <=> Hydroxymethylbilane. 4 Porphobilinogen + H2O <=> Hydroxymethylbilane + 4 Ammonia (R00084, EC 2.5.1.61). Catalysed by hydroxymethylbilane synthase: A0U92_04240.
(6) Hydroxymethylbilane <=> Uroporphyrinogen III. Hydroxymethylbilane <=> Uroporphyrinogen III + H2O (R03165, EC 4.2.1.75). Catalysed by uroporphyrinogen-III synthase: A0U92_04235.
(7) Uroporphyrinogen III <=> Coproporphyrinogen III. Uroporphyrinogen III <=> Coproporphyrinogen III + 4 CO2 (R03197, EC 4.1.1.37). Catalysed by uroporphyrinogen decarboxylase: A0U92_16160.
(8) Coproporphyrinogen III <=> Protoporphyrinogen IX. Coproporphyrinogen III + Oxygen <=> Protoporphyrinogen IX + 2 CO2 + 2 H2O (R03220, EC 1.3.3.3). Catalysed by coproporphyrinogen III oxidase: A0U92_16820.
(9) Protoporphyrinogen IX => Protoporphyrin. Protoporphyrinogen IX + 3 Acceptor <=> Protoporphyrin + 3 Reduced acceptor (R12605, EC 1.3.99.-). Catalysed by protoporphyrinogen IX oxidase: A0U92_16170.
(10) Protoporphyrin <=> Heme. Protoporphyrin + Fe2+ <=> Heme + 2 H+ (R00310, EC 4.98.1.1). Catalysed by protoporphyrin/coproporphyrin ferrochelatase: hemH (A0U92_00665).

Reaction sequence 13 (genes listed for only part of it)
(1) L-Glutamyl-tRNA(Glu) <=> (S)-4-Amino-5-oxopentanoate. Reaction R04109. No gene is listed for this step.
(2) (S)-4-Amino-5-oxopentanoate <=> 5-Aminolevulinate. Reaction R02272. No gene is listed for this step.
(3) 5-Aminolevulinate <=> Porphobilinogen. Reaction R00036 (A0U92_10620), as in step 4 of reaction sequence 12.
(4) Porphobilinogen <=> Hydroxymethylbilane. Reaction R00084 (A0U92_04240), as in step 5 of reaction sequence 12.
(5) Hydroxymethylbilane <=> Uroporphyrinogen III. Reaction R03165 (A0U92_04235), as in step 6 of reaction sequence 12.
(6) Uroporphyrinogen III <=> Precorrin 2. 2 S-Adenosyl-L-methionine + Uroporphyrinogen III <=> 2 S-Adenosyl-L-homocysteine + Precorrin 2 (R03194, EC 2.1.1.107). Catalysed by uroporphyrin-III C-methyltransferase / precorrin-2 dehydrogenase / sirohydrochlorin ferrochelatase: A0U92_06975.
(7) Precorrin 2 <=> Sirohydrochlorin. Precorrin 2 + NAD+ <=> Sirohydrochlorin + NADH + H+ (R03947, EC 1.3.1.76). Catalysed by uroporphyrin-III C-methyltransferase / precorrin-2 dehydrogenase / sirohydrochlorin ferrochelatase: A0U92_06975.
(8) Sirohydrochlorin <=> Siroheme. Siroheme + 2 H+ <=> Fe2+ + Sirohydrochlorin (R02864, EC 4.99.1.4). Catalysed by uroporphyrin-III C-methyltransferase / precorrin-2 dehydrogenase / sirohydrochlorin ferrochelatase: A0U92_06975.

Reaction sequence 14 (genes listed for only part of it)
(1) Acetyl-CoA + Oxaloacetate <=> Citrate. Citrate + CoA <=> Acetyl-CoA + H2O + Oxaloacetate (R00351, EC 2.3.3.1, 2.3.3.5). Catalysed by citrate synthase: gltA (A0U92_09010); 2-methylcitrate synthase: A0U92_06770.
(2) Citrate <=> cis-Aconitate. Citrate <=> cis-Aconitate + H2O (R01325, EC 4.2.1.3). Catalysed by aconitate hydratase: A0U92_09880; aconitate hydratase 2 / 2-methylisocitrate dehydratase: A0U92_06420.
(3) cis-Aconitate <=> Isocitrate. Isocitrate <=> cis-Aconitate + H2O (R01900, EC 4.2.1.3). Catalysed by aconitate hydratase: A0U92_09880; aconitate hydratase 2 / 2-methylisocitrate dehydratase: A0U92_06420.
(4) Isocitrate <=> Glyoxylate. Isocitrate <=> Succinate + Glyoxylate (R00479, EC 4.1.3.1). Catalysed by isocitrate/methylisocitrate lyase: A0U92_08370.
(5) Acetyl-CoA + Glyoxylate <=> (S)-Malate. (S)-Malate + CoA <=> Acetyl-CoA + H2O + Glyoxylate (R00472, EC 2.3.3.9). Catalysed by malate synthase: A0U92_08375.
(6) (S)-Malate <=> Oxaloacetate. Reaction R00342. No gene is listed for this step.

Reaction sequence 15 (genes listed for only part of it)
(1) Chorismate <=> 4-Hydroxybenzoate. Reaction R01302. No gene is listed for this step.
(2) 4-Hydroxybenzoate + all-trans-Polyprenyl diphosphate <=> 4-Hydroxy-3-polyprenylbenzoate. all-trans-Polyprenyl diphosphate + 4-Hydroxybenzoate <=> 4-Hydroxy-3-polyprenylbenzoate + Diphosphate (R05000, EC 2.5.1.39). Catalysed by 4-hydroxybenzoate polyprenyltransferase: A0U92_13200.
(3) 4-Hydroxy-3-polyprenylbenzoate <=> 2-Polyprenylphenol. Reaction R04985. No gene is listed for this step.
(4) 2-Polyprenylphenol <=> 2-Polyprenyl-6-hydroxyphenol. Reaction R08768. No gene is listed for this step.
(5) 2-Polyprenyl-6-hydroxyphenol <=> 2-Polyprenyl-6-methoxyphenol. 2-Polyprenyl-6-hydroxyphenol + S-Adenosyl-L-methionine <=> 2-Polyprenyl-6-methoxyphenol + S-Adenosyl-L-homocysteine (R08769, EC 2.1.1.222). Catalysed by 2-polyprenyl-6-hydroxyphenyl methylase / 3-demethylubiquinone-9 3-methyltransferase: A0U92_05275.
(6) 2-Polyprenyl-6-methoxyphenol <=> 2-Methoxy-6-all-trans-polyprenyl-1,4-benzoquinol. 2-Polyprenyl-6-methoxyphenol + Oxygen <=> 2-Methoxy-6-all-trans-polyprenyl-1,4-benzoquinol + H2O (R12658, EC 1.14.13.-). Catalysed by 2-octaprenyl-6-methoxyphenol hydroxylase: A0U92_01670.
(7) 2-Methoxy-6-all-trans-polyprenyl-1,4-benzoquinol <=> 5-Methoxy-2-methyl-3-(all-trans-polyprenyl)benzene-1,4-diol. S-Adenosyl-L-methionine + 2-Methoxy-6-all-trans-polyprenyl-1,4-benzoquinol <=> S-Adenosyl-L-homocysteine + 5-Methoxy-2-methyl-3-(all-trans-polyprenyl)benzene-1,4-diol (R09737, EC 2.1.1.201). Catalysed by demethylmenaquinone methyltransferase / 2-methoxy-6-polyprenyl-1,4-benzoquinol methylase: ubiE (A0U92_09655).
(8) 5-Methoxy-2-methyl-3-(all-trans-polyprenyl)benzene-1,4-diol <=> 3-Demethylubiquinol. Reaction R12067. No gene is listed for this step.
(9) 3-Demethylubiquinol <=> Ubiquinol. S-Adenosyl-L-methionine + 3-Demethylubiquinol <=> S-Adenosyl-L-homocysteine + Ubiquinol (R12657, EC 2.1.1.64). Catalysed by 2-polyprenyl-6-hydroxyphenyl methylase / 3-demethylubiquinone-9 3-methyltransferase: A0U92_05275.

Reaction sequence 16 (genes listed for only part of it)
(1) Ammonia <=> L-Glutamine. ATP + L-Glutamate + Ammonia <=> ADP + Orthophosphate + L-Glutamine (R00253, EC 6.3.1.2). Catalysed by glutamine synthetase: A0U92_02370, glnA (A0U92_11330).
(2) L-Glutamine <=> Carbamoyl phosphate. 2 ATP + L-Glutamine + HCO3- + H2O <=> 2 ADP + Orthophosphate + L-Glutamate + Carbamoyl phosphate (R00575, EC 6.3.5.5). Catalysed by carbamoyl-phosphate synthase large subunit: A0U92_10145; carbamoyl-phosphate synthase small subunit: A0U92_10135.
(3) Carbamoyl phosphate <=> L-Citrulline. Carbamoyl phosphate + L-Ornithine <=> Orthophosphate + L-Citrulline (R01398, EC 2.1.3.3). Catalysed by ornithine carbamoyltransferase: A0U92_16215.
(4) L-Citrulline <=> N-(L-Arginino)succinate. ATP + L-Citrulline + L-Aspartate <=> AMP + Diphosphate + N-(L-Arginino)succinate (R01954, EC 6.3.4.5). Catalysed by argininosuccinate synthase: A0U92_09995.
(5) N-(L-Arginino)succinate <=> L-Arginine. N-(L-Arginino)succinate <=> Fumarate + L-Arginine (R01086, EC 4.3.2.1). Catalysed by argininosuccinate lyase: A0U92_08320.
(6) L-Arginine <=> CO2 + Ammonia. Reaction R13308. No gene is listed for this step.

Reaction sequence 17 (genes listed for only part of it)
(1) L-Valine <=> 3-Methyl-2-oxobutanoic acid. Reaction R01214 (A0U92_08540), as in step 5 of reaction sequence 1.
(2) 3-Methyl-2-oxobutanoic acid <=> 2-Dehydropantoate. 5,10-Methylenetetrahydrofolate + 3-Methyl-2-oxobutanoic acid + H2O <=> Tetrahydrofolate + 2-Dehydropantoate (R01226, EC 2.1.2.11). Catalysed by 3-methyl-2-oxobutanoate hydroxymethyltransferase: A0U92_04855.
(3) 2-Dehydropantoate <=> (R)-Pantoate. (R)-Pantoate + NADP+ <=> 2-Dehydropantoate + NADPH + H+ (R02472, EC 1.1.1.169). Catalysed by 2-dehydropantoate 2-reductase: A0U92_15765.
(4) New starting compound: L-Aspartate <=> beta-Alanine. Reaction R00489. No gene is listed for this step.
(5) (R)-Pantoate + beta-Alanine <=> Pantothenate. ATP + (R)-Pantoate + beta-Alanine <=> AMP + Diphosphate + Pantothenate (R02473, EC 6.3.2.1). Catalysed by pantoate--beta-alanine ligase: A0U92_04850.

Reaction sequence 18
(1) Chorismate <=> Prephenate (R01715, EC 5.4.99.5). Catalysed by chorismate mutase: A0U92_09000.
(2) Prephenate <=> Phenylpyruvate. Prephenate <=> Phenylpyruvate + H2O + CO2 (R01373, EC 4.2.1.51). Catalysed by prephenate dehydratase: A0U92_06865.
(3) Phenylpyruvate <=> L-Phenylalanine. L-Phenylalanine + 2-Oxoglutarate <=> Phenylpyruvate + L-Glutamate (R00694, EC 2.6.1.1, 2.6.1.9). Catalysed by aspartate aminotransferase: A0U92_09745, A0U92_09750; histidinol-phosphate aminotransferase: A0U92_01660.

Reaction sequence 19 (genes listed for only part of it)
(1) Dimethylallyl diphosphate + Isopentenyl diphosphate <=> Geranyl diphosphate. Dimethylallyl diphosphate + Isopentenyl diphosphate <=> Diphosphate + Geranyl diphosphate (R01658, EC 2.5.1.1). Catalysed by farnesyl diphosphate synthase: A0U92_13015.
(2) Geranyl diphosphate + Isopentenyl diphosphate <=> trans,trans-Farnesyl diphosphate. Geranyl diphosphate + Isopentenyl diphosphate <=> Diphosphate + trans,trans-Farnesyl diphosphate (R02003, EC 2.5.1.10). Catalysed by farnesyl diphosphate synthase: A0U92_13015.
(3) trans,trans-Farnesyl diphosphate + Isopentenyl diphosphate <=> Geranylgeranyl diphosphate. Reaction R02061. No gene is listed for this step.

Further reactions
  Geranylgeranyl diphosphate <=> Prephytoene diphosphate. 2 Geranylgeranyl diphosphate <=> Diphosphate + Prephytoene diphosphate (R02065, EC 2.5.1.32). Catalysed by 15-cis-phytoene synthase: A0U92_12255.
  Prephytoene diphosphate <=> 15-cis-Phytoene. Prephytoene diphosphate <=> Diphosphate + 15-cis-Phytoene (R04218, EC 2.5.1.32). Catalysed by 15-cis-phytoene synthase: A0U92_12255.
  2-Phosphoglycolate <=> Glycolate. 2-Phosphoglycolate + H2O <=> Glycolate + Orthophosphate (R01334, EC 3.1.3.18). Catalysed by phosphoglycolate phosphatase: A0U92_08545, A0U92_08590.
  Hydrogen peroxide <=> Oxygen. 2 Hydrogen peroxide <=> Oxygen + 2 H2O (R00009, EC 1.11.1.6). Catalysed by catalase: A0U92_00630.
  Glycine <=> L-Serine. 5,10-Methylenetetrahydrofolate + Glycine + H2O <=> Tetrahydrofolate + L-Serine (R00945, EC 2.1.2.1). Catalysed by glycine hydroxymethyltransferase: glyA (A0U92_04580), glyA (A0U92_13705).
  Hydroxypyruvate <=> D-Glycerate. D-Glycerate + NAD+ <=> Hydroxypyruvate + NADH + H+ (R01388, EC 1.1.1.81). Catalysed by glyoxylate/hydroxypyruvate reductase: A0U92_11415.
  Hydroxypyruvate <=> D-Glycerate. D-Glycerate + NADP+ <=> Hydroxypyruvate + NADPH + H+ (R01392, EC 1.1.1.79, 1.1.1.81). Catalysed by glyoxylate/hydroxypyruvate reductase: A0U92_11415.
  Glycine <=> Ammonia. Glycine + Tetrahydrofolate + NAD+ <=> 5,10-Methylenetetrahydrofolate + Ammonia + CO2 + NADH + H+ (R01221, EC 1.4.1.27). Catalysed by glycine cleavage system P protein (glycine dehydrogenase): A0U92_12405; dihydrolipoyl dehydrogenase: A0U92_01325, A0U92_07035; glycine cleavage system T protein (aminomethyltransferase): A0U92_02460, A0U92_02470, gcvT (A0U92_12395); glycine cleavage system H protein: A0U92_12400.
  Demethylmenaquinol <=> Menaquinol. Demethylmenaquinol + S-Adenosyl-L-methionine <=> Menaquinol + S-Adenosyl-L-homocysteine (R09736, EC 2.1.1.163). Catalysed by demethylmenaquinone methyltransferase / 2-methoxy-6-polyprenyl-1,4-benzoquinol methylase: ubiE.
  D-Fructose 6-phosphate <=> D-Mannose 6-phosphate. D-Mannose 6-phosphate <=> D-Fructose 6-phosphate (R00772, EC 5.3.1.8). Catalysed by mannose-1-phosphate guanylyltransferase / mannose-6-phosphate isomerase: cpsB (A0U92_11945).
  D-Mannose 6-phosphate <=> D-Mannose 1-phosphate (R01818, EC 5.4.2.8). Catalysed by phosphomannomutase: A0U92_07795.
  D-Mannose 1-phosphate <=> GDP-mannose. GTP + D-Mannose 1-phosphate <=> Diphosphate + GDP-mannose (R00885, EC 2.7.7.13). Catalysed by mannose-1-phosphate guanylyltransferase / mannose-6-phosphate isomerase: cpsB.
  Glycine <=> 5-Aminolevulinate. Succinyl-CoA + Glycine <=> 5-Aminolevulinate + CoA + CO2 (R00830, EC 2.3.1.37). Catalysed by 5-aminolevulinate synthase: A0U92_02055.
  Anthraniloyl-CoA <=> 2-Methylquinolin-4-ol. Anthraniloyl-CoA + 2 Malonyl-CoA <=> 2-Methylquinolin-4-ol + 3 CO2 + 3 CoA (R12049, EC 2.3.1.-). Catalysed by acyl carrier protein: A0U92_06295, A0U92_09030, A0U92_16550.
  Indoleglycerol phosphate <=> Indole. Indoleglycerol phosphate <=> Indole + D-Glyceraldehyde 3-phosphate (R02340, EC 4.2.1.20). Catalysed by tryptophan synthase alpha chain: trpA; tryptophan synthase beta chain: A0U92_01010.
  L-Methionine <=> S-Adenosyl-L-methionine. Orthophosphate + Diphosphate + S-Adenosyl-L-methionine <=> ATP + L-Methionine + H2O (R00177, EC 2.5.1.6). Catalysed by S-adenosylmethionine synthetase: A0U92_04145.
  L-Tryptophan <=> Tryptamine. L-Tryptophan <=> Tryptamine + CO2 (R00685, EC 4.1.1.105, 4.1.1.28). Catalysed by aromatic-L-amino-acid/L-tryptophan decarboxylase: A0U92_08505.
  L-Arogenate <=> L-Tyrosine. L-Arogenate + NAD+ <=> L-Tyrosine + CO2 + NADH + H+ (R00732, EC 1.3.1.43). Catalysed by cyclohexadieny/prephenate dehydrogenase: A0U92_11710.
  L-Arogenate <=> L-Phenylalanine. L-Arogenate <=> L-Phenylalanine + H2O + CO2 (R00691, EC 4.2.1.51). Catalysed by prephenate dehydratase: A0U92_06865.
  L-Glutamate + L-Cysteine => gamma-L-Glutamyl-L-cysteine. ATP + L-Glutamate + L-Cysteine <=> ADP + Orthophosphate + gamma-L-Glutamyl-L-cysteine (R00894, EC 6.3.2.2). Catalysed by glutamate---cysteine ligase: A0U92_13210.
  trans,trans-Farnesyl diphosphate <=> di-trans,poly-cis-Undecaprenyl diphosphate. trans,trans-Farnesyl diphosphate + 8 Isopentenyl diphosphate <=> di-trans,poly-cis-Undecaprenyl diphosphate + 8 Diphosphate (R06447, EC 2.5.1.31). Catalysed by undecaprenyl diphosphate synthase: A0U92_12190.
  trans,trans-Farnesyl diphosphate <=> all-trans-Octaprenyl diphosphate. trans,trans-Farnesyl diphosphate + 5 Isopentenyl diphosphate <=> all-trans-Octaprenyl diphosphate + 5 Diphosphate (R09248, EC 2.5.1.90). Catalysed by octaprenyl-diphosphate synthase: A0U92_09070.
  Acyl-carrier protein + Malonyl-CoA <=> Malonyl-[acyl-carrier protein]. Malonyl-CoA + Acyl-carrier protein <=> CoA + Malonyl-[acyl-carrier protein] (R01626, EC 2.3.1.39). Catalysed by [acyl-carrier-protein] S-malonyltransferase: A0U92_06285.
  Acetyl-CoA <=> Malonyl-CoA. ATP + Acetyl-CoA + HCO3- <=> ADP + Orthophosphate + Malonyl-CoA (R00742, EC 6.4.1.2). Catalysed by acetyl-CoA carboxylase, biotin carboxylase subunit: A0U92_04170, A0U92_14720; acetyl-CoA carboxylase carboxyl transferase subunit alpha: A0U92_08770; acetyl-CoA carboxylase carboxyl transferase subunit beta: A0U92_01520; acetyl-CoA carboxylase biotin carboxyl carrier protein: A0U92_04175, A0U92_14715, A0U92_14725.
  Acetate <=> Acetyl-CoA. ATP + Acetate + CoA <=> AMP + Diphosphate + Acetyl-CoA (R00235, EC 6.2.1.1). Catalysed by acetyl-CoA synthetase: A0U92_03015, A0U92_06760.

This pathway is Biosynthesis of secondary metabolites - Acetobacter aceti.
KEGG pathway aace01110
Class: Pathway map
